SRR9274739.asm1 (Gibbons-Lab/2021_microbiome_course_data): Cysteine Metabolism
Organism: an organism or community that the file does not name
16 reactions and 24 genes.
The model file names no subsystems; reactions are grouped by the subsystem or pathway that their identifiers have in BiGG, VMH, KEGG or MetaCyc, so a group may be only a fragment of its pathway.

- 3-Sulfino-L-alanine + 2-Oxoglutarate + H+ <=> 3-Sulfinopyruvate + L-Glutamate in the cytosol. 3-sulfino-alanine transaminase (irreversible) (EC 2.6.1.1), encoded by k141_157_55 or k141_5_25. MetaNetX MNXR94980.
- Cys Gly + H2O => L-Cysteine + Glycine in the cytosol. Alanyl aminopeptidase (cys-gly) (EC 3.4.11.1, 3.4.11.2, 3.4.11.23, 3.4.13.-, 3.4.13.18), encoded by k141_0_43 or k141_128_2 or k141_165_4 or k141_27_90 or (k141_129_29 and k141_25_27). Rhea 28783, 28784; KEGG R00899; MetaNetX MNXR95828.
- L-Cysteine + H2O => Hydrogen sulfide + Ammonium + Pyruvate in the cytosol. Cysteine Desulfhydrase (EC 4.4.1.1, 4.4.1.28, 4.4.1.8), encoded by k141_16_106 or k141_78_16. Rhea 24931, 24932; KEGG R00782; MetaNetX MNXR96994.
- O-Acetyl-L-serine + Hydrogen sulfide => Acetate + L-Cysteine + H+ in the cytosol. Cysteine synthase (EC 2.5.1.47, 2.5.1.65), encoded by k141_16_106 or k141_33_55. Rhea 14829, 14830; KEGG R00897; MetaNetX MNXR97007.
- 2-Oxoglutarate + L-Cysteine => L-Glutamate + Mercaptopyruvate in the cytosol. Cysteine transaminase (EC 2.6.1.1, 2.6.1.3), encoded by k141_157_55 or k141_44_14 or k141_5_25. Rhea 17441, 17442; KEGG R00895, R00896; MetaNetX MNXR96990.
- O-Acetyl-L-serine + Hydrogen sulfide => Acetate + L-Cysteine + H+ in the cytosol. Cysteine synthase (EC 2.5.1.47, 2.5.1.65), encoded by k141_33_55. Rhea 14829, 14830; KEGG R00897; MetaNetX MNXR97007.
- 3-Sulfino-L-alanine + 2-Oxoglutarate + H+ => 3-Sulfinopyruvate + L-Glutamate in the cytosol. ASPA2, encoded by k141_44_14.
- ATP + GTP + H2O + Sulfate => Adenosine 5'-phosphosulfate + GDP + Phosphate + Diphosphate in the cytosol. Sulfate adenyltransferase (EC 2.7.7.4), encoded by k141_33_43 and k141_33_44. MetaNetX MNXR104241.
- Adenosine 5'-phosphosulfate + ATP => ADP + H+ + 3'-Phosphoadenylyl sulfate in the cytosol. Adenylyl-sulfate kinase (EC 2.7.1.25), encoded by k141_33_42 or k141_33_44 or (k141_33_43 and k141_33_44). Rhea 24152, 24153; KEGG R00509; MetaNetX MNXR95159.
- 3'-Phosphoadenylyl sulfate + Reduced thioredoxin => 2 H+ + Adenosine 3',5'-bisphosphate + Sulfite + Oxidized thioredoxin in the cytosol. Phosphoadenylyl-sulfate reductase (thioredoxin) (EC 1.8.4.8), encoded by k141_120_1 or k141_128_41 or k141_159_8 or k141_68_4. KEGG R02021; MetaNetX MNXR102376.
- H2O + Adenosine 3',5'-bisphosphate => AMP + Phosphate in the cytosol. 3',5'-bisphosphate nucleotidase (EC 3.1.3.7, 3.1.3.97), encoded by k141_33_40. Rhea 10040, 10041; KEGG R00188; MetaNetX MNXR96321.
- 5 H+ + 3 NADPH + Sulfite => 3 H2O + Hydrogen sulfide + 3 NADP+ in the cytosol. Sulfite reductase (NADPH2) (EC 1.8.1.2), encoded by k141_147_26 or k141_45_11. Rhea 13801, 13802; KEGG R00858; MetaNetX MNXR104650.
- Acetyl-CoA + L-Serine <=> O-Acetyl-L-serine + CoA in the cytosol. Serine O-acetyltransferase (EC 2.3.1.30), encoded by k141_4_19 or k141_90_40. Rhea 24560, 24561; KEGG R00586; MetaNetX MNXR104275.
- O-Acetyl-L-serine + Reduced thioredoxin + Thiosulfate => Acetate + L-Cysteine + H+ + Sulfite + Oxidized thioredoxin in the cytosol. Cysteine synthase  Thiosulfate (EC 2.5.1.47, 2.5.1.49, 4.2.99.8), encoded by k141_16_106 or k141_33_55. KEGG R04859; MetaNetX MNXR95636.
- O-Acetyl-L-serine + Thiosulfate => Acetate + S-Sulfo-L-cysteine in the cytosol. O-acetyl-L-serine sulfhydrylase (EC 2.5.1.47), encoded by k141_33_55. Rhea 30891, 30892; KEGG R03132; MetaNetX MNXR95415.
- 2 Reduced glutathione + S-Sulfo-L-cysteine => L-Cysteine + Oxidized glutathione + H+ + Sulfite in the cytosol. S-sulfo-L-cysteine sulfite lyase, no gene assigned. MetaNetX MNXR104299.